SRR9221893.asm1 (Gibbons-Lab/2021_microbiome_course_data): Glycine, serine and threonine metabolism
Organism: an organism or community that the file does not name
6 reactions and 6 genes.
The model file names no subsystems; reactions are grouped by the subsystem or pathway that their identifiers have in BiGG, VMH, KEGG or MetaCyc, so a group may be only a fragment of its pathway.

1. CHOLD3
   Choline + Nicotinamide adenine dinucleotide phosphate => Betaine aldehyde + H+ + Nicotinamide adenine dinucleotide phosphate - reduced  (cytosol)
   Genes: k79_62_55 or k79_68_32

2. Betaine-aldehyde dehydrogenase (BETALDHx), EC 1.2.1.8
   Betaine aldehyde + H2O + Nicotinamide adenine dinucleotide => Glycine betaine + 2 H+ + Nicotinamide adenine dinucleotide - reduced  (cytosol)
   Genes: k79_70_63
   Rhea 15305, 15306; KEGG R02565; MetaNetX MNXR96237

3. SERDA
   L-Serine => 2-aminoprop-2-enoate + H2O + H+  (cytosol)
   Genes: k79_106_41

4. APDH
   2-aminoprop-2-enoate + H2O + H+ => Ammonium + Pyruvate  (cytosol)

5. Serine racemase (SERR), EC 5.1.1.10, 5.1.1.18
   L-Serine <=> D-Serine  (cytosol)
   Genes: k79_36_17
   Rhea 10980, 10981; KEGG R00589; MetaNetX MNXR104348

6. L-serine ammonia-lyase (SER_AL), EC 4.3.1.15, 4.3.1.17, 4.3.1.19
   L-Serine => H+ + Ammonia + Pyruvate  (cytosol)
   Genes: k79_92_15
   Rhea 19169, 19170; KEGG R00220, R00223; MetaNetX MNXR104339